mycolyl-arabinogalactan-peptidoglycan complex biosynthesis in an organism or community that the file does not name
Subsystem of GCA_014131695.1 (dienerlab/2026_strain_course), a genome-scale metabolic model of an organism or community that the file does not name. It holds 4 reactions and 4 genes.

1. UDPglucose 4-epimerase, EC 5.1.3.2
   UDP-glucose ⇌ UDP-galactose  (cytosol)
   Genes: CP036346_1_1018 or CP036346_1_2416 or CP036346_1_862
   MetaNetX MNXR105057

2. UDP-D-galactopyranose furanomutase, EC 5.4.99.9
   UDP-galactose ⇌ UDP-D-galacto-1,4-furanose  (cytosol)
   Genes: CP036346_1_95
   KEGG R00505; MetaNetX MNXR105058

3. UDP-N-acetyl-D-glucosamine 4-epimerase, EC 5.1.3.2
   UDP-N-acetylglucosamine ⇌ UDP-N-acetyl-D-galactosamine  (cytosol)
   Genes: CP036346_1_1018 or CP036346_1_2416 or CP036346_1_862
   KEGG R00418; MetaNetX MNXR105027

4. dTDPglucose 4-epimerase, EC 5.1.3.2
   dTDPglucose ⇌ dTDP-galactose  (cytosol)
   Genes: CP036346_1_1018 or CP036346_1_2416 or CP036346_1_862
   KEGG R02984; MetaNetX MNXR107867